Pathway: Carbon fixation pathways in prokaryotes - Tolypothrix sp. PCC 7712
KEGG pathway toz00720
Organism: Tolypothrix sp. PCC 7712 (Prokaryotes > Bacteria > Cyanobacteriota > Tolypothrix)
Projected from a reference pathway through KEGG orthologs, so not all of it need apply to this organism.
Class: Metabolism > Energy metabolism

Reductive citrate cycle (Arnon-Buchanan cycle) (module M00173, partly present):
1) Acetyl-CoA => Pyruvate. 2 Reduced ferredoxin + Acetyl-CoA + CO2 + 2 H+ <=> 2 Oxidized ferredoxin + Pyruvate + CoA (R01196, EC 1.2.7.1). Catalysed by pyruvate-ferredoxin/flavodoxin oxidoreductase: nifJ (HGR01_02445), nifJ (HGR01_22970). Alternatively: Pyruvate + CoA + Oxidized flavodoxin <=> Acetyl-CoA + CO2 + Reduced flavodoxin (R10866, EC 1.2.8.1). Catalysed by pyruvate-ferredoxin/flavodoxin oxidoreductase: nifJ.
2) Pyruvate => Phosphoenolpyruvate. ATP + Pyruvate + H2O <=> AMP + Phosphoenolpyruvate + Orthophosphate (R00199, EC 2.7.9.2). Catalysed by pyruvate, water dikinase: ppsA (HGR01_01290), HGR01_08005, HGR01_08755, ppsA (HGR01_12625).
3) Phosphoenolpyruvate => Oxaloacetate. Orthophosphate + Oxaloacetate <=> H2O + Phosphoenolpyruvate + CO2 (R00345, EC 4.1.1.31). Catalysed by phosphoenolpyruvate carboxylase: ppc (HGR01_27635).
4) Oxaloacetate => (S)-Malate. (S)-Malate + NAD+ <=> Oxaloacetate + NADH + H+ (R00342, EC 1.1.1.37). Catalysed by malate dehydrogenase: mdh (HGR01_34010).
5) (S)-Malate <=> Fumarate. Reaction R01082. No gene is listed for this step.
6) Fumarate <=> Succinate. Quinone + Succinate <=> Hydroquinone + Fumarate (R02164, EC 1.3.5.1). Catalysed by succinate dehydrogenase flavoprotein subunit: HGR01_03955; succinate dehydrogenase iron-sulfur subunit: HGR01_15070.
7) Succinate => Succinyl-CoA. ATP + Succinate + CoA <=> ADP + Orthophosphate + Succinyl-CoA (R00405, EC 6.2.1.5). Catalysed by succinyl-CoA synthetase alpha subunit: HGR01_23955; succinyl-CoA synthetase beta subunit: HGR01_23950.
8) Succinyl-CoA => 2-Oxoglutarate. Reaction R01197. No gene is listed for this step.
9) 2-Oxoglutarate => Isocitrate. Isocitrate + NADP+ <=> 2-Oxoglutarate + CO2 + NADPH + H+ (R00267, EC 1.1.1.42). Catalysed by isocitrate dehydrogenase: HGR01_01465.
10) Isocitrate => cis-Aconitate. Isocitrate <=> cis-Aconitate + H2O (R01900, EC 4.2.1.3). Catalysed by aconitate hydratase 2 / 2-methylisocitrate dehydratase: acnB (HGR01_12535).
11) cis-Aconitate => Citrate. Citrate <=> cis-Aconitate + H2O (R01325, EC 4.2.1.3). Catalysed by aconitate hydratase 2 / 2-methylisocitrate dehydratase: acnB.
12) Citrate => (3S)-Citryl-CoA. Reaction R01322. No gene is listed for this step.
13) (3S)-Citryl-CoA => Oxaloacetate + Acetyl-CoA. Reaction R00354. No gene is listed for this step.

Further reactions:
  Acetyl-CoA => Malonyl-CoA. ATP + Acetyl-CoA + HCO3- <=> ADP + Orthophosphate + Malonyl-CoA (R00742, EC 6.4.1.2). Catalysed by acetyl-CoA carboxylase, biotin carboxylase subunit: accC (HGR01_15040); acetyl-CoA carboxylase carboxyl transferase subunit alpha: HGR01_07690; acetyl-CoA carboxylase carboxyl transferase subunit beta: HGR01_10925; acetyl-CoA carboxylase biotin carboxyl carrier protein: accB (HGR01_25990).
  10-Formyltetrahydrofolate => 5,10-Methenyltetrahydrofolate. 5,10-Methenyltetrahydrofolate + H2O <=> 10-Formyltetrahydrofolate + H+ (R01655, EC 3.5.4.9). Catalysed by methylenetetrahydrofolate dehydrogenase (NADP+) / methenyltetrahydrofolate cyclohydrolase: folD (HGR01_20890).
  5,10-Methenyltetrahydrofolate => 5,10-Methylenetetrahydrofolate. 5,10-Methylenetetrahydrofolate + NADP+ <=> 5,10-Methenyltetrahydrofolate + NADPH (R01220, EC 1.5.1.5). Catalysed by methylenetetrahydrofolate dehydrogenase (NADP+) / methenyltetrahydrofolate cyclohydrolase: folD.
  5,10-Methylenetetrahydrofolate => 5-Methyltetrahydrofolate. 5-Methyltetrahydrofolate + NAD+ <=> 5,10-Methylenetetrahydrofolate + NADH + H+ (R07168, EC 1.5.1.54). Catalysed by methylenetetrahydrofolate reductase (NADH): HGR01_14005.
  Acetyl phosphate <=> Acetate. ATP + Acetate <=> ADP + Acetyl phosphate (R00315, EC 2.7.2.1). Catalysed by acetate kinase: HGR01_22540.
  Acetate => Acetyl-CoA. ATP + Acetate + CoA <=> AMP + Diphosphate + Acetyl-CoA (R00235, EC 6.2.1.1). Catalysed by acetyl-CoA synthetase: acs (HGR01_08850).

Other genes on the map:
  HGR01_16400: CoB--CoM heterodisulfide reductase iron-sulfur subunit
